Pentose phosphate pathway in an organism or community that the file does not name
Subsystem of GCF_964063755.1_Latilactobacillus_sakei_CIRM-BIA1912_protein_gapfilled_noO2_appliedMedium (Shinzen31/models_gapfilled), a genome-scale metabolic model of an organism or community that the file does not name. It holds 13 reactions and 12 genes.
The model file names no subsystems; reactions are grouped by the subsystem or pathway that their identifiers have in BiGG, VMH, KEGG or MetaCyc, so a group may be only a fragment of its pathway.

- 6-phospho-D-glucono-1-5-lactone + H2O => H+ + 6-Phospho-D-gluconate in the cytosol. 6-Phospho-D-glucono-1,5-lactone lactonohydrolase (EC 3.1.1.31), encoded by WP_056948871.1.
- 6-Phospho-D-gluconate + NADP => D-Ribulose5-phosphate + NADPH + CO2 in the cytosol. 6-Phospho-D-gluconate:NADP+ 2-oxidoreductase (decarboxylating) (EC 1.1.1.351, 1.1.1.44), encoded by WP_076631982.1 or WP_011375079.1.
- D-Ribulose5-phosphate <=> D-Xylulose5-phosphate in the cytosol. D-Ribulose-5-phosphate 3-epimerase (EC 5.1.3.1), encoded by WP_011374403.1.
- D-Xylulose5-phosphate + Phosphate => Acetylphosphate + H2O + Glyceraldehyde3-phosphate in the cytosol. D-Xylulose 5-phosphate D-glyceraldehyde-3-phosphate-lyase (adding phosphate; acetyl-phosphate-forming) (EC 4.1.2.22, 4.1.2.9), encoded by WP_011373999.1.
- deoxyribose-5-phosphate <=> Acetaldehyde + Glyceraldehyde3-phosphate in the cytosol. 2-deoxy-D-ribose-5-phosphate acetaldehyde-lyase (D-glyceraldehyde-3-phosphate-forming) (EC 4.1.2.4), encoded by WP_011374501.1.
- ribose-5-phosphate <=> D-Ribulose5-phosphate in the cytosol. D-ribose-5-phosphate aldose-ketose-isomerase (EC 5.3.1.6), encoded by WP_011375375.1.
- Ribose 1-phosphate <=> ribose-5-phosphate in the cytosol. D-Ribose 1,5-phosphomutase (EC 5.4.2.2, 5.4.2.7), encoded by WP_011374502.1.
- ribose-5-phosphate + ATP <=> AMP + H+ + PRPP in the cytosol. ATP:D-ribose-5-phosphate diphosphotransferase (EC 2.7.6.1), encoded by WP_011375338.1.
- ATP + D-Ribose => ADP + H+ + ribose-5-phosphate in the cytosol. ATP:D-ribose 5-phosphotransferase (EC 2.7.1.15), encoded by WP_016264472.1.
- deoxyribose-1-phosphate <=> deoxyribose-5-phosphate in the cytosol. 2-Deoxy-D-ribose 1-phosphate 1,5-phosphomutase (EC 5.4.2.7), encoded by WP_011374502.1.
- ADP + H+ + deoxyribose-5-phosphate <=> Thyminose + ATP in the cytosol. Deoxyribokinase (EC 2.7.1.15), encoded by WP_016264472.1.
- 2-keto-3-deoxygluconate + ATP => 2-Keto-3-deoxy-6-phosphogluconate + ADP + H+ in the cytosol. ATP:2-dehydro-3-deoxy-D-gluconate 6-phosphotransferase (EC 2.7.1.178, 2.7.1.45), encoded by WP_056947351.1.
- ATP + GLCN => ADP + H+ + 6-Phospho-D-gluconate in the cytosol. ATP:D-Gluconate 6-phosphotransferase (EC 2.7.1.12), encoded by WP_025016194.1.

Genes: WP_076631982.1, WP_011375079.1, WP_011373999.1, WP_056948871.1, WP_011375338.1, WP_011374403.1, WP_011375375.1, WP_011374502.1, WP_016264472.1, WP_056947351.1, WP_011374501.1, WP_025016194.1